4-amino-2-methyl-5-diphosphomethylpyrimidine biosynthesis II in an organism or community that the file does not name
Subsystem of output_orthofinder_from_CFT073 (PaulineGHG/aucomana), a genome-scale metabolic model of an organism or community that the file does not name. It holds 5 reactions and 5 genes.

1. Pyridoxamine kinase
   ATP + pyridoxine -> H+ + ADP + pyridoxine 5'-phosphate  (cytosol)
   Genes: (SF1661) or (SF2473)

2. Pyridoxamine 5'-phosphate oxidase
   dioxygen + pyridoxine 5'-phosphate -> hydrogen peroxide + pyridoxal 5'-phosphate  (cytosol)
   Genes: SF1663

3. Amidophosphoribosyltransferase
   5-phospho-β-D-ribosylamine + L-glutamate + diphosphate <-> 5-phospho-α-D-ribose 1-diphosphate + L-glutamine + H2O  (cytosol)
   Genes: SF2388

4. Pyridoxamine kinase
   pyridoxal + ATP -> pyridoxal 5'-phosphate + H+ + ADP  (cytosol)
   Genes: (SF1661) or (SF2473)

5. Phosphomethylpyrimidine kinase
   4-amino-2-methyl-5-(phosphooxymethyl)pyrimidine + ATP -> 4-amino-2-methyl-5-(diphosphooxymethyl)pyrimidine + ADP  (cytosol)
   Genes: SF2165

Genes: SF1661, SF2473, SF1663, SF2388, SF2165